A KEGG organism pathway
Organism: Clostridium botulinum H04402 065 (Prokaryotes > Bacteria > Clostridia > Clostridium)
Genes are placed on KEGG's reference pathway by orthology. The organism may not use every step.

Reaction sequence 1:
1) L-Aspartate => Iminoaspartate. L-Aspartate + Oxygen <=> Iminoaspartate + Hydrogen peroxide (R00481, EC 1.4.3.16). Catalysed by L-aspartate oxidase: H04402_01517.
2) Iminoaspartate => Quinolinate. Quinolinate + 2 H2O + Orthophosphate <=> Iminoaspartate + Glycerone phosphate (R04292, EC 2.5.1.72). Catalysed by quinolinate synthase: H04402_01518.
3) Quinolinate => Nicotinate D-ribonucleotide. Nicotinate D-ribonucleotide + Diphosphate + CO2 <=> Quinolinate + 5-Phospho-alpha-D-ribose 1-diphosphate (R03348, EC 2.4.2.19). Catalysed by nicotinate-nucleotide pyrophosphorylase (carboxylating): H04402_01516.
4) Nicotinate D-ribonucleotide => Deamino-NAD+. ATP + Nicotinate D-ribonucleotide <=> Diphosphate + Deamino-NAD+ (R03005, EC 2.7.7.18). Catalysed by nicotinate-nucleotide adenylyltransferase: H04402_03078.
5) Deamino-NAD+ => NAD+. ATP + Deamino-NAD+ + L-Glutamine + H2O <=> AMP + Diphosphate + NAD+ + L-Glutamate (R00257, EC 6.3.5.1). Catalysed by NAD+ synthase (glutamine-hydrolysing): H04402_00564.

Reaction sequence 2:
1) L-Valine <=> 3-Methyl-2-oxobutanoic acid. L-Valine + 2-Oxoglutarate <=> 3-Methyl-2-oxobutanoic acid + L-Glutamate (R01214, EC 2.6.1.42). Catalysed by branched-chain amino acid aminotransferase: H04402_02836.
2) 3-Methyl-2-oxobutanoic acid => 2-Dehydropantoate. 5,10-Methylenetetrahydrofolate + 3-Methyl-2-oxobutanoic acid + H2O <=> Tetrahydrofolate + 2-Dehydropantoate (R01226, EC 2.1.2.11). Catalysed by 3-methyl-2-oxobutanoate hydroxymethyltransferase: H04402_00442.
3) 2-Dehydropantoate => (R)-Pantoate. (R)-Pantoate + NADP+ <=> 2-Dehydropantoate + NADPH + H+ (R02472, EC 1.1.1.169). Catalysed by 2-dehydropantoate 2-reductase: H04402_01239.
4) New starting compound: L-Aspartate => beta-Alanine. L-Aspartate <=> beta-Alanine + CO2 (R00489, EC 4.1.1.11). Catalysed by aspartate 1-decarboxylase: H04402_00440.
5) (R)-Pantoate + beta-Alanine => Pantothenate. ATP + (R)-Pantoate + beta-Alanine <=> AMP + Diphosphate + Pantothenate (R02473, EC 6.3.2.1). Catalysed by pantoate--beta-alanine ligase: H04402_00441.

Reaction sequence 3:
1) Pantothenate => D-4'-Phosphopantothenate. ATP + Pantothenate <=> ADP + D-4'-Phosphopantothenate (R03018, EC 2.7.1.33). Catalysed by type III pantothenate kinase: H04402_03625.
2) D-4'-Phosphopantothenate => (R)-4'-Phosphopantothenoyl-L-cysteine. CTP + D-4'-Phosphopantothenate + L-Cysteine <=> CMP + Diphosphate + (R)-4'-Phosphopantothenoyl-L-cysteine (R04231, EC 6.3.2.5). Catalysed by phosphopantothenoylcysteine decarboxylase / phosphopantothenate---cysteine ligase: H04402_02540.
3) (R)-4'-Phosphopantothenoyl-L-cysteine => Pantetheine 4'-phosphate. (R)-4'-Phosphopantothenoyl-L-cysteine <=> Pantetheine 4'-phosphate + CO2 (R03269, EC 4.1.1.36). Catalysed by phosphopantothenoylcysteine decarboxylase / phosphopantothenate---cysteine ligase: H04402_02540.
4) Pantetheine 4'-phosphate => Dephospho-CoA. ATP + Pantetheine 4'-phosphate <=> Diphosphate + Dephospho-CoA (R03035, EC 2.7.7.3). Catalysed by pantetheine-phosphate adenylyltransferase: H04402_02521.
5) Dephospho-CoA => CoA. ATP + Dephospho-CoA <=> ADP + CoA (R00130, EC 2.7.1.24). Catalysed by dephospho-CoA kinase: H04402_03108.

Reaction sequence 4:
1) Tetrahydrofolate => 5,10-Methylenetetrahydrofolate. 5,10-Methylenetetrahydrofolate + Glycine + H2O <=> Tetrahydrofolate + L-Serine (R00945, EC 2.1.2.1). Catalysed by glycine hydroxymethyltransferase: H04402_02685.
2) 5,10-Methylenetetrahydrofolate <=> 5,10-Methenyltetrahydrofolate. 5,10-Methylenetetrahydrofolate + NADP+ <=> 5,10-Methenyltetrahydrofolate + NADPH (R01220, EC 1.5.1.5). Catalysed by methylenetetrahydrofolate dehydrogenase (NADP+) / methenyltetrahydrofolate cyclohydrolase: H04402_01241.
3) 5,10-Methenyltetrahydrofolate <=> 10-Formyltetrahydrofolate. 5,10-Methenyltetrahydrofolate + H2O <=> 10-Formyltetrahydrofolate + H+ (R01655, EC 3.5.4.9). Catalysed by methylenetetrahydrofolate dehydrogenase (NADP+) / methenyltetrahydrofolate cyclohydrolase: H04402_01241; methenyltetrahydrofolate cyclohydrolase: H04402_01240.
4) 10-Formyltetrahydrofolate => Tetrahydrofolate. Tetrahydrofolate + Formate + ATP <=> ADP + Orthophosphate + 10-Formyltetrahydrofolate (R00943, EC 6.3.4.3). Catalysed by formate--tetrahydrofolate ligase: H04402_03626.

Reaction sequence 5 (genes listed for only part of it):
1) Uroporphyrinogen III => Precorrin 2. 2 S-Adenosyl-L-methionine + Uroporphyrinogen III <=> 2 S-Adenosyl-L-homocysteine + Precorrin 2 (R03194, EC 2.1.1.107). Catalysed by uroporphyrinogen III methyltransferase / synthase: H04402_00992.
2) Precorrin 2 => Sirohydrochlorin. Reaction R03947. No gene is listed for this step.
3) Sirohydrochlorin => Cobalt-sirohydrochlorin. Sirohydrochlorin + Cobalt ion <=> Cobalt-sirohydrochlorin + 2 H+ (R05807, EC 4.99.1.3). Catalysed by sirohydrochlorin cobaltochelatase: H04402_01021.
4) Cobalt-sirohydrochlorin => Cobalt-factor III. Cobalt-sirohydrochlorin + S-Adenosyl-L-methionine <=> Cobalt-factor III + S-Adenosyl-L-homocysteine (R05808, EC 2.1.1.151). Catalysed by precorrin-2/cobalt-factor-2 C20-methyltransferase: H04402_01013.
5) Cobalt-factor III => Cobalt-precorrin 4. S-Adenosyl-L-methionine + Cobalt-factor III + Reduced acceptor <=> S-Adenosyl-L-homocysteine + Cobalt-precorrin 4 + Acceptor (R11580, EC 2.1.1.272). Catalysed by precorrin-3B C17-methyltransferase / cobalt-factor III methyltransferase: H04402_01017.
6) Cobalt-precorrin 4 => Cobalt-precorrin 5A. Cobalt-precorrin 4 + S-Adenosyl-L-methionine <=> Cobalt-precorrin 5A + S-Adenosyl-L-homocysteine (R05810, EC 2.1.1.271). Catalysed by precorrin-4/cobalt-precorrin-4 C11-methyltransferase: H04402_01014.
7) Cobalt-precorrin 5A => Cobalt-precorrin 5B. Cobalt-precorrin 5A + H2O <=> Cobalt-precorrin 5B + Acetaldehyde (R07772, EC 3.7.1.12). Catalysed by cobalt-precorrin 5A hydrolase: H04402_01016.
8) Cobalt-precorrin 5B => Cobalt-precorrin 6. Cobalt-precorrin 5B + S-Adenosyl-L-methionine <=> Cobalt-precorrin 6 + S-Adenosyl-L-homocysteine (R07773, EC 2.1.1.195). Catalysed by cobalt-precorrin-5B (C1)-methyltransferase: H04402_01002.
9) Cobalt-precorrin 6 => Cobalt-dihydro-precorrin 6. Cobalt-precorrin 6 + NADH + H+ <=> Cobalt-dihydro-precorrin 6 + NAD+ (R05812, EC 1.3.1.106). Catalysed by precorrin-6A/cobalt-precorrin-6A reductase: H04402_01018.
10) Cobalt-dihydro-precorrin 6 => Cobalt-precorrin 7. Cobalt-dihydro-precorrin 6 + S-Adenosyl-L-methionine <=> Cobalt-precorrin 7 + S-Adenosyl-L-homocysteine + CO2 (R07774, EC 2.1.1.196). Catalysed by cobalt-precorrin-6B (C15)-methyltransferase: H04402_01005.
11) Cobalt-precorrin 7 => Cobalt-precorrin 8. Cobalt-precorrin 7 + S-Adenosyl-L-methionine <=> Cobalt-precorrin 8 + S-Adenosyl-L-homocysteine (R07775, EC 2.1.1.289). Catalysed by cobalt-precorrin-7 (C5)-methyltransferase: H04402_01003.
12) Cobalt-precorrin 8 <=> Cobyrinate (R05814, EC 5.4.99.60). Catalysed by precorrin-8X/cobalt-precorrin-8 methylmutase: H04402_00996.
13) Cobyrinate => Cob(II)yrinate a,c diamide. Cobyrinate + 2 L-Glutamine + 2 ATP + 2 H2O <=> Cob(II)yrinate a,c diamide + 2 L-Glutamate + 2 ADP + 2 Orthophosphate (R05815, EC 6.3.5.11). Catalysed by cobyrinic acid a,c-diamide synthase: H04402_00995.

Reaction sequence 6 (genes listed for only part of it):
1) Cob(II)yrinate a,c diamide => Adenosyl cobyrinate a,c diamide. 2 ATP + 2 Cob(II)yrinate a,c diamide + [Reduced NADPH---hemoprotein reductase] <=> 2 Triphosphate + 2 Adenosyl cobyrinate a,c diamide + [Oxidized NADPH---hemoprotein reductase] (R12184, EC 2.5.1.17). Catalysed by cob(I)alamin adenosyltransferase: H04402_01023.
2) Adenosyl cobyrinate a,c diamide => Adenosyl cobyrinate hexaamide. Adenosyl cobyrinate a,c diamide + 4 L-Glutamine + 4 ATP + 4 H2O <=> Adenosyl cobyrinate hexaamide + 4 L-Glutamate + 4 Orthophosphate + 4 ADP (R05225, EC 6.3.5.10). Catalysed by adenosylcobyric acid synthase: H04402_00984.
3) Adenosyl cobyrinate hexaamide => Adenosyl cobinamide. ATP + Adenosyl cobyrinate hexaamide + (R)-1-Aminopropan-2-ol <=> ADP + Orthophosphate + Adenosyl cobinamide (R07302, EC 6.3.1.10). Catalysed by adenosylcobinamide-phosphate synthase: H04402_00986.
4) Adenosyl cobinamide => Adenosyl cobinamide phosphate. Adenosyl cobinamide + ATP <=> Adenosyl cobinamide phosphate + ADP (R05221, EC 2.7.1.156). Catalysed by adenosylcobinamide kinase / adenosylcobinamide-phosphate guanylyltransferase: H04402_00982. Alternatively: Adenosyl cobinamide + GTP <=> Adenosyl cobinamide phosphate + GDP (R06558, EC 2.7.1.156). Catalysed by adenosylcobinamide kinase / adenosylcobinamide-phosphate guanylyltransferase: H04402_00982.
Alternative to steps 3-4: Adenosyl cobyrinate hexaamide => Adenosyl cobinamide phosphate. Adenosyl cobyrinate hexaamide + D-1-Aminopropan-2-ol O-phosphate + ATP <=> Adenosyl cobinamide phosphate + ADP + Orthophosphate (R06529, EC 6.3.1.10). Catalysed by adenosylcobinamide-phosphate synthase: H04402_00986.
5) Adenosyl cobinamide phosphate => Adenosine-GDP-cobinamide. Adenosyl cobinamide phosphate + GTP <=> Adenosine-GDP-cobinamide + Diphosphate (R05222, EC 2.7.7.62). Catalysed by adenosylcobinamide kinase / adenosylcobinamide-phosphate guanylyltransferase: H04402_00982.
6) New starting compound: Dimethylbenzimidazole => N1-(5-Phospho-alpha-D-ribosyl)-5,6-dimethylbenzimidazole. Reaction R04148. No gene is listed for this step.
7) N1-(5-Phospho-alpha-D-ribosyl)-5,6-dimethylbenzimidazole => alpha-Ribazole. N1-(5-Phospho-alpha-D-ribosyl)-5,6-dimethylbenzimidazole + H2O <=> alpha-Ribazole + Orthophosphate (R04594, EC 3.1.3.73). Catalysed by alpha-ribazole phosphatase: H04402_00879.
8) Adenosine-GDP-cobinamide + alpha-Ribazole => Cobamide coenzyme. Cobamide coenzyme + GMP <=> Adenosine-GDP-cobinamide + alpha-Ribazole (R05223, EC 2.7.8.26). Catalysed by adenosylcobinamide-GDP ribazoletransferase: H04402_00881.

Reaction sequence 7 (genes listed for only part of it):
1) GTP => 2,5-Diamino-6-(5-phospho-D-ribosylamino)pyrimidin-4(3H)-one. GTP + 4 H2O <=> Formate + 2,5-Diamino-6-(5-phospho-D-ribosylamino)pyrimidin-4(3H)-one + 2 Orthophosphate (R00425, EC 3.5.4.25). Catalysed by 3,4-dihydroxy 2-butanone 4-phosphate synthase / GTP cyclohydrolase II: H04402_02954.
2) 2,5-Diamino-6-(5-phospho-D-ribosylamino)pyrimidin-4(3H)-one => 5-Amino-6-(5'-phosphoribosylamino)uracil. 2,5-Diamino-6-(5-phospho-D-ribosylamino)pyrimidin-4(3H)-one + H2O <=> 5-Amino-6-(5'-phosphoribosylamino)uracil + Ammonia (R03459, EC 3.5.4.26). Catalysed by diaminohydroxyphosphoribosylaminopyrimidine deaminase / 5-amino-6-(5-phosphoribosylamino)uracil reductase: H04402_02956.
3) 5-Amino-6-(5'-phosphoribosylamino)uracil => 5-Amino-6-(5'-phospho-D-ribitylamino)uracil. 5-Amino-6-(5'-phospho-D-ribitylamino)uracil + NADP+ <=> 5-Amino-6-(5'-phosphoribosylamino)uracil + NADPH + H+ (R03458, EC 1.1.1.193). Catalysed by diaminohydroxyphosphoribosylaminopyrimidine deaminase / 5-amino-6-(5-phosphoribosylamino)uracil reductase: H04402_02956.
4) 5-Amino-6-(5'-phospho-D-ribitylamino)uracil => 5-Amino-6-(1-D-ribitylamino)uracil. Reaction R07280. No gene is listed for this step.
5) New starting compound: D-Ribulose 5-phosphate => L-3,4-Dihydroxybutan-2-one 4-phosphate. D-Ribulose 5-phosphate <=> L-3,4-Dihydroxybutan-2-one 4-phosphate + Formate (R07281, EC 4.1.99.12). Catalysed by 3,4-dihydroxy 2-butanone 4-phosphate synthase / GTP cyclohydrolase II: H04402_02954.
6) 5-Amino-6-(1-D-ribitylamino)uracil + L-3,4-Dihydroxybutan-2-one 4-phosphate => 6,7-Dimethyl-8-(D-ribityl)lumazine. 5-Amino-6-(1-D-ribitylamino)uracil + L-3,4-Dihydroxybutan-2-one 4-phosphate <=> 6,7-Dimethyl-8-(D-ribityl)lumazine + 2 H2O + Orthophosphate (R04457, EC 2.5.1.78). Catalysed by 6,7-dimethyl-8-ribityllumazine synthase: H04402_02953.
7) 6,7-Dimethyl-8-(D-ribityl)lumazine => Riboflavin. 2 6,7-Dimethyl-8-(D-ribityl)lumazine <=> Riboflavin + 5-Amino-6-(1-D-ribitylamino)uracil (R00066, EC 2.5.1.9). Catalysed by riboflavin synthase: H04402_02955.
8) Riboflavin => FMN. ATP + Riboflavin <=> ADP + FMN (R00549, EC 2.7.1.26). Catalysed by riboflavin kinase / FMN adenylyltransferase: H04402_02441.
9) FMN => FAD. ATP + FMN <=> Diphosphate + FAD (R00161, EC 2.7.7.2). Catalysed by riboflavin kinase / FMN adenylyltransferase: H04402_02441.

Reaction sequence 8 (genes listed for only part of it):
1) Uroporphyrinogen III => Precorrin 2. Reaction R03194 (H04402_00992), as in step 1 of reaction sequence 5.
2) Precorrin 2 => Precorrin 3A. S-Adenosyl-L-methionine + Precorrin 2 <=> S-Adenosyl-L-homocysteine + Precorrin 3A + H+ (R03948, EC 2.1.1.130). Catalysed by precorrin-2/cobalt-factor-2 C20-methyltransferase: H04402_01013.
3) Precorrin 3A => Precorrin 3B. Reaction R05217. No gene is listed for this step.
4) Precorrin 3B => Precorrin 4. S-Adenosyl-L-methionine + Precorrin 3B <=> S-Adenosyl-L-homocysteine + Precorrin 4 (R05180, EC 2.1.1.131). Catalysed by precorrin-3B C17-methyltransferase / cobalt-factor III methyltransferase: H04402_01017.
5) Precorrin 4 => Precorrin 5. S-Adenosyl-L-methionine + Precorrin 4 <=> S-Adenosyl-L-homocysteine + Precorrin 5 (R05181, EC 2.1.1.133). Catalysed by precorrin-4/cobalt-precorrin-4 C11-methyltransferase: H04402_01014.
6) Precorrin 5 => Precorrin 6X. Reaction R05219. No gene is listed for this step.
7) Precorrin 6X => Precorrin 6Y. Precorrin 6Y + NADP+ <=> Precorrin 6X + NADPH + H+ (R05150, EC 1.3.1.54). Catalysed by precorrin-6A/cobalt-precorrin-6A reductase: H04402_01018.
8) Precorrin 6Y => Precorrin 8X. Reaction R05149. No gene is listed for this step.
9) Precorrin 8X <=> Hydrogenobyrinate (R05177, EC 5.4.99.61). Catalysed by precorrin-8X/cobalt-precorrin-8 methylmutase: H04402_00996.
10) Hydrogenobyrinate => Hydrogenobyrinate a,c diamide. Hydrogenobyrinate + 2 L-Glutamine + 2 ATP + 2 H2O <=> Hydrogenobyrinate a,c diamide + 2 Orthophosphate + 2 L-Glutamate + 2 ADP (R05224, EC 6.3.5.9). Catalysed by cobyrinic acid a,c-diamide synthase: H04402_00995.
11) Hydrogenobyrinate a,c diamide => Cob(II)yrinate a,c diamide. Reaction R05227. No gene is listed for this step.

Reaction sequence 9 (genes listed for only part of it):
1) Malonyl-[acyl-carrier protein] => Malonyl-[acp] methyl ester. Reaction R09543. No gene is listed for this step.
2) Malonyl-[acp] methyl ester => 3-Ketoglutaryl-[acp] methyl ester. Malonyl-[acp] methyl ester + Malonyl-[acyl-carrier protein] <=> 3-Ketoglutaryl-[acp] methyl ester + CO2 + Acyl-carrier protein (R10115, EC 2.3.1.179). Catalysed by 3-oxoacyl-[acyl-carrier-protein] synthase II: H04402_03698.
3) 3-Ketoglutaryl-[acp] methyl ester => 3-Hydroxyglutaryl-[acp] methyl ester. 3-Ketoglutaryl-[acp] methyl ester + NADPH + H+ <=> 3-Hydroxyglutaryl-[acp] methyl ester + NADP+ (R10116, EC 1.1.1.100). Catalysed by 3-oxoacyl-[acyl-carrier protein] reductase: H04402_00525, H04402_03699.
4) 3-Hydroxyglutaryl-[acp] methyl ester => Enoylglutaryl-[acp] methyl ester. 3-Hydroxyglutaryl-[acp] methyl ester <=> Enoylglutaryl-[acp] methyl ester + H2O (R10117, EC 4.2.1.59). Catalysed by 3-hydroxyacyl-[acyl-carrier-protein] dehydratase: H04402_03696.
5) Enoylglutaryl-[acp] methyl ester => Glutaryl-[acp] methyl ester. Reaction R10118. No gene is listed for this step.
6) Glutaryl-[acp] methyl ester => 3-Ketopimeloyl-[acp] methyl ester. Glutaryl-[acp] methyl ester + Malonyl-[acyl-carrier protein] <=> 3-Ketopimeloyl-[acp] methyl ester + CO2 + Acyl-carrier protein (R10119, EC 2.3.1.179). Catalysed by 3-oxoacyl-[acyl-carrier-protein] synthase II: H04402_03698.
7) 3-Ketopimeloyl-[acp] methyl ester => 3-Hydroxypimeloyl-[acp] methyl ester. 3-Ketopimeloyl-[acp] methyl ester + NADPH + H+ <=> 3-Hydroxypimeloyl-[acp] methyl ester + NADP+ (R10120, EC 1.1.1.100). Catalysed by 3-oxoacyl-[acyl-carrier protein] reductase: H04402_00525, H04402_03699.
8) 3-Hydroxypimeloyl-[acp] methyl ester => Enoylpimeloyl-[acp] methyl ester. 3-Hydroxypimeloyl-[acp] methyl ester <=> Enoylpimeloyl-[acp] methyl ester + H2O (R10121, EC 4.2.1.59). Catalysed by 3-hydroxyacyl-[acyl-carrier-protein] dehydratase: H04402_03696.
9) Enoylpimeloyl-[acp] methyl ester => Pimeloyl-[acyl-carrier protein] methyl ester. Reaction R10122. No gene is listed for this step.
10) Pimeloyl-[acyl-carrier protein] methyl ester => Pimeloyl-[acyl-carrier protein]. Reaction R09725. No gene is listed for this step.

Reaction sequence 10 (genes listed for only part of it):
1) L-Glutamine => Carbamoyl phosphate. Reaction R00575. No gene is listed for this step.
2) Carbamoyl phosphate => N-Carbamoyl-L-aspartate. Carbamoyl phosphate + L-Aspartate <=> Orthophosphate + N-Carbamoyl-L-aspartate (R01397, EC 2.1.3.2). Catalysed by aspartate carbamoyltransferase catalytic subunit: H04402_03329; aspartate carbamoyltransferase regulatory subunit: H04402_03328.
3) N-Carbamoyl-L-aspartate => (S)-Dihydroorotate. (S)-Dihydroorotate + H2O <=> N-Carbamoyl-L-aspartate (R01993, EC 3.5.2.3). Catalysed by dihydroorotase: H04402_03327.
4) (S)-Dihydroorotate => Orotate. (S)-Dihydroorotate + NAD+ <=> Orotate + H+ + NADH (R01869, EC 1.3.1.14). Catalysed by dihydroorotate dehydrogenase electron transfer subunit: H04402_03325; dihydroorotate dehydrogenase (NAD+) catalytic subunit: H04402_03324.
5) Orotate + 5-Phospho-alpha-D-ribose 1-diphosphate => Orotidine 5'-phosphate. Orotidine 5'-phosphate + Diphosphate <=> Orotate + 5-Phospho-alpha-D-ribose 1-diphosphate (R01870, EC 2.4.2.10). Catalysed by orotate phosphoribosyltransferase: H04402_03323.
6) Orotidine 5'-phosphate => UMP. Orotidine 5'-phosphate <=> UMP + CO2 (R00965, EC 4.1.1.23). Catalysed by orotidine-5'-phosphate decarboxylase: H04402_03326.

Reaction sequence 11 (genes listed for only part of it):
1) GTP => (8S)-3',8-Cyclo-7,8-dihydroguanosine 5'-triphosphate. GTP + S-Adenosyl-L-methionine + Reduced acceptor <=> (8S)-3',8-Cyclo-7,8-dihydroguanosine 5'-triphosphate + 5'-Deoxyadenosine + L-Methionine + Acceptor (R09394, EC 4.1.99.22). Catalysed by GTP 3',8-cyclase: H04402_01961.
2) (8S)-3',8-Cyclo-7,8-dihydroguanosine 5'-triphosphate => Precursor Z. (8S)-3',8-Cyclo-7,8-dihydroguanosine 5'-triphosphate + H2O <=> Precursor Z + Diphosphate (R11372, EC 4.6.1.17). Catalysed by cyclic pyranopterin monophosphate synthase: H04402_01960.
3) Precursor Z => Molybdopterin. Reaction R09395. No gene is listed for this step.
4) Molybdopterin => Adenylated molybdopterin. ATP + Molybdopterin <=> Diphosphate + Adenylated molybdopterin (R09726, EC 2.7.7.75). Catalysed by molybdopterin adenylyltransferase: H04402_01964.
5) Adenylated molybdopterin => Molybdoenzyme molybdenum cofactor. Adenylated molybdopterin + Molybdate <=> Molybdoenzyme molybdenum cofactor + AMP + H2O (R09735, EC 2.10.1.1). Catalysed by molybdopterin molybdotransferase: H04402_01962, H04402_01963.

Reaction sequence 12 (genes listed for only part of it):
1) IMP => N6-(1,2-Dicarboxyethyl)-AMP. GTP + IMP + L-Aspartate <=> GDP + Orthophosphate + N6-(1,2-Dicarboxyethyl)-AMP (R01135, EC 6.3.4.4). Catalysed by adenylosuccinate synthase: H04402_03716.
2) N6-(1,2-Dicarboxyethyl)-AMP => AMP. N6-(1,2-Dicarboxyethyl)-AMP <=> Fumarate + AMP (R01083, EC 4.3.2.2). Catalysed by adenylosuccinate lyase: H04402_02421.
3) AMP => ADP. ATP + AMP <=> 2 ADP (R00127, EC 2.7.4.3). Catalysed by adenylate kinase: H04402_03562.
4) ADP => ATP. Reaction R00331. No gene is listed for this step.

Reaction sequence 13 (genes listed for only part of it):
1) UMP <=> UDP. ATP + UMP <=> ADP + UDP (R00158, EC 2.7.4.22). Catalysed by uridylate kinase: H04402_02460.
2) UDP <=> UTP. Reaction R00156. No gene is listed for this step.
3) UTP => CTP. ATP + UTP + Ammonia <=> ADP + Orthophosphate + CTP (R00571, EC 6.3.4.2). Catalysed by CTP synthase: H04402_00123. Alternatively: ATP + UTP + L-Glutamine + H2O <=> ADP + Orthophosphate + CTP + L-Glutamate (R00573, EC 6.3.4.2). Catalysed by CTP synthase: H04402_00123.
4) CTP <=> CDP. Reaction R00570. No gene is listed for this step.

Reaction sequence 14 (genes listed for only part of it):
1) Glycine + NAD+ => ADP-5-ethyl-4-methylthiazole-2-carboxylate. Reaction R12026. No gene is listed for this step.
2) ADP-5-ethyl-4-methylthiazole-2-carboxylate => 2-(2-Carboxy-4-methylthiazol-5-yl)ethyl phosphate. Reaction R10711. No gene is listed for this step.
3) New starting compound: Aminoimidazole ribotide => 4-Amino-2-methyl-5-(phosphooxymethyl)pyrimidine. Aminoimidazole ribotide + S-Adenosyl-L-methionine <=> 4-Amino-2-methyl-5-(phosphooxymethyl)pyrimidine + 5'-Deoxyadenosine + L-Methionine + Formate + CO (R03472, EC 4.1.99.17). Catalysed by phosphomethylpyrimidine synthase: H04402_02999.
4) 4-Amino-2-methyl-5-(phosphooxymethyl)pyrimidine => 4-Amino-5-hydroxymethyl-2-methylpyrimidine diphosphate. ATP + 4-Amino-2-methyl-5-(phosphooxymethyl)pyrimidine <=> ADP + 4-Amino-5-hydroxymethyl-2-methylpyrimidine diphosphate (R04509, EC 2.7.4.7). Catalysed by hydroxymethylpyrimidine/phosphomethylpyrimidine kinase: H04402_00470, H04402_00830.
5) 4-Amino-5-hydroxymethyl-2-methylpyrimidine diphosphate + 2-(2-Carboxy-4-methylthiazol-5-yl)ethyl phosphate => Thiamin monophosphate. 4-Amino-5-hydroxymethyl-2-methylpyrimidine diphosphate + 2-(2-Carboxy-4-methylthiazol-5-yl)ethyl phosphate <=> Thiamin monophosphate + Diphosphate + CO2 (R10712, EC 2.5.1.3). Catalysed by thiamine-phosphate pyrophosphorylase: H04402_00468.
6) Thiamin monophosphate => Thiamin diphosphate. Reaction R00617. No gene is listed for this step.

Further reactions:
L-Glutamate => L-Glutamyl-tRNA(Glu). tRNA(Glu) + L-Glutamate + ATP <=> L-Glutamyl-tRNA(Glu) + Diphosphate + AMP (R05578, EC 6.1.1.24). Catalysed by nondiscriminating glutamyl-tRNA synthetase: H04402_01171.
5-Aminolevulinate => Porphobilinogen. 2 5-Aminolevulinate <=> Porphobilinogen + 2 H2O (R00036, EC 4.2.1.24). Catalysed by porphobilinogen synthase: H04402_00994.
Hydroxymethylbilane => Uroporphyrinogen III. Hydroxymethylbilane <=> Uroporphyrinogen III + H2O (R03165, EC 4.2.1.75). Catalysed by uroporphyrinogen III methyltransferase / synthase: H04402_00992.
Uroporphyrinogen III => Coproporphyrinogen III. Uroporphyrinogen III <=> Coproporphyrinogen III + 4 CO2 (R03197, EC 4.1.1.37). Catalysed by uroporphyrinogen decarboxylase: H04402_02257.
Protoporphyrinogen IX => Protoporphyrin. Protoporphyrinogen IX + 3 Quinone <=> Protoporphyrin + 3 Hydroquinone (R09489, EC 1.3.5.3). Catalysed by menaquinone-dependent protoporphyrinogen oxidase: H04402_01097.
L-Tyrosine => Iminoglycine. L-Tyrosine + S-Adenosyl-L-methionine + Reduced acceptor <=> Iminoglycine + 4-Cresol + 5'-Deoxyadenosine + L-Methionine + Acceptor (R10246, EC 4.1.99.19). Catalysed by 2-iminoacetate synthase: H04402_03683.
D-Fructose 6-phosphate => D-Mannose 6-phosphate. D-Mannose 6-phosphate <=> D-Fructose 6-phosphate (R00772, EC 5.3.1.8). Catalysed by mannose-6-phosphate isomerase: H04402_00429.
6-(Hydroxymethyl)-7,8-dihydropterin => Dihydropteroate. 6-(Hydroxymethyl)-7,8-dihydropterin + 4-Aminobenzoate <=> Dihydropteroate + H2O (R03066, EC 2.5.1.15). Catalysed by dihydropteroate synthase: H04402_00888.
6-Hydroxymethyl-7,8-dihydropterin diphosphate => Dihydropteroate. 6-Hydroxymethyl-7,8-dihydropterin diphosphate + 4-Aminobenzoate <=> Diphosphate + Dihydropteroate (R03067, EC 2.5.1.15). Catalysed by dihydropteroate synthase: H04402_00888.
Dihydropteroate => Dihydrofolate. ATP + Dihydropteroate + L-Glutamate <=> ADP + Orthophosphate + Dihydrofolate (R02237, EC 6.3.2.12, 6.3.2.17). Catalysed by dihydrofolate synthase / folylpolyglutamate synthase: H04402_03245.
D-Glucose 1-phosphate => UDP-glucose. UTP + D-Glucose 1-phosphate <=> Diphosphate + UDP-glucose (R00289, EC 2.7.7.9). Catalysed by UTP--glucose-1-phosphate uridylyltransferase: H04402_03194.
Thiamine => Thiamin diphosphate. ATP + Thiamine <=> AMP + Thiamin diphosphate (R00619, EC 2.7.6.2). Catalysed by thiamine pyrophosphokinase: H04402_02529.
7,8-Diaminononanoate => Dethiobiotin. ATP + 7,8-Diaminononanoate + CO2 <=> ADP + Orthophosphate + Dethiobiotin (R03182, EC 6.3.3.3). Catalysed by dethiobiotin synthetase: H04402_02272.
Dethiobiotin => Biotin. Dethiobiotin + Sulfur donor + 2 S-Adenosyl-L-methionine + 2 e- + 2 H+ <=> Biotin + 2 L-Methionine + 2 5'-Deoxyadenosine (R01078, EC 2.8.1.6). Catalysed by biotin synthase: H04402_02273, H04402_03682.
(2R)-O-Phospho-3-sulfolactate => (2R)-3-Sulfolactate. (2R)-O-Phospho-3-sulfolactate + H2O <=> (2R)-3-Sulfolactate + Orthophosphate (R05789, EC 3.1.3.71). Catalysed by 2-phosphosulfolactate phosphatase: H04402_03655.
3-Aminopropanal => beta-Alanine. 3-Aminopropanal + NAD+ + H2O <=> beta-Alanine + NADH + H+ (R00904, EC 1.2.1.3). Catalysed by aldehyde dehydrogenase (NAD+): H04402_01176.
8-Amino-7-(carboxyamino)nonanoate => Dethiobiotin. 8-Amino-7-(carboxyamino)nonanoate + ATP <=> Dethiobiotin + ADP + Orthophosphate (R12934, EC 6.3.3.3). Catalysed by dethiobiotin synthetase: H04402_02272.
D-Ribose 5-phosphate + D-Glyceraldehyde 3-phosphate + L-Glutamine => Pyridoxal phosphate. D-Ribose 5-phosphate + D-Glyceraldehyde 3-phosphate + L-Glutamine <=> Pyridoxal phosphate + L-Glutamate + 3 H2O + Orthophosphate (R10089, EC 4.3.3.6). Catalysed by pyridoxal 5'-phosphate synthase pdxS subunit: H04402_02880.
GTP => 7,8-Dihydroneopterin 3'-triphosphate. GTP + H2O <=> 7,8-Dihydroneopterin 3'-triphosphate + Formate (R00424, EC 3.5.4.16). Catalysed by GTP cyclohydrolase IA: H04402_01623.
7,8-Dihydroneopterin 3'-triphosphate => 6-Pyruvoyltetrahydropterin. 7,8-Dihydroneopterin 3'-triphosphate <=> 6-Pyruvoyltetrahydropterin + Triphosphate (R04286, EC 4.2.3.12). Catalysed by 6-pyruvoyltetrahydropterin/6-carboxytetrahydropterin synthase: H04402_00887, H04402_01621.
4-Methyl-5-(2-phosphooxyethyl)thiazole + 4-Amino-5-hydroxymethyl-2-methylpyrimidine diphosphate => Thiamin monophosphate. 4-Amino-5-hydroxymethyl-2-methylpyrimidine diphosphate + 4-Methyl-5-(2-phosphooxyethyl)thiazole <=> Diphosphate + Thiamin monophosphate (R03223, EC 2.5.1.3). Catalysed by thiamine-phosphate pyrophosphorylase: H04402_00468.
NAD+ => NADP+. ATP + NAD+ <=> ADP + NADP+ (R00104, EC 2.7.1.23). Catalysed by NAD+ kinase: H04402_01888.
6-Hydroxymethyl-7,8-dihydropterin diphosphate => N-[(7,8-Dihydropterin-6-yl)methyl]-4-(beta-D-ribofuranosyl)aniline 5'-phosphate. 6-Hydroxymethyl-7,8-dihydropterin diphosphate + 4-(beta-D-Ribofuranosyl)aniline 5'-phosphate <=> N-[(7,8-Dihydropterin-6-yl)methyl]-4-(beta-D-ribofuranosyl)aniline 5'-phosphate + Diphosphate (R10339, EC 2.5.1.105). Catalysed by 7,8-dihydropterin-6-yl-methyl-4-(beta-D-ribofuranosyl)aminobenzene 5'-phosphate synthase: H04402_00548, H04402_01141, H04402_02391.
Tetrahydrofolate <=> THF-L-glutamate. ATP + Tetrahydrofolate + L-Glutamate <=> ADP + Orthophosphate + THF-L-glutamate (R00942, EC 6.3.2.17). Catalysed by dihydrofolate synthase / folylpolyglutamate synthase: H04402_03245.
4-Amino-5-hydroxymethyl-2-methylpyrimidine => 4-Amino-2-methyl-5-(phosphooxymethyl)pyrimidine. ATP + 4-Amino-5-hydroxymethyl-2-methylpyrimidine <=> ADP + 4-Amino-2-methyl-5-(phosphooxymethyl)pyrimidine (R03471, EC 2.7.1.49). Catalysed by hydroxymethylpyrimidine/phosphomethylpyrimidine kinase: H04402_00470, H04402_00830.
5-(2-Hydroxyethyl)-4-methylthiazole => 4-Methyl-5-(2-phosphooxyethyl)thiazole. ATP + 5-(2-Hydroxyethyl)-4-methylthiazole <=> ADP + 4-Methyl-5-(2-phosphooxyethyl)thiazole (R04448, EC 2.7.1.50). Catalysed by hydroxyethylthiazole kinase: H04402_00469, H04402_02267.
Enzyme N6-(dihydrolipoyl)lysine <=> Enzyme N6-(lipoyl)lysine. Enzyme N6-(dihydrolipoyl)lysine + NAD+ <=> Enzyme N6-(lipoyl)lysine + NADH + H+ (R07618, EC 1.8.1.4). Catalysed by dihydrolipoyl dehydrogenase: H04402_00775, H04402_01706.
Pyridoxal <=> Pyridoxal phosphate. ATP + Pyridoxal <=> ADP + Pyridoxal phosphate (R00174, EC 2.7.1.35). Catalysed by pyridoxine kinase: H04402_01457.
L-Methionine => S-Adenosyl-L-methionine. Orthophosphate + Diphosphate + S-Adenosyl-L-methionine <=> ATP + L-Methionine + H2O (R00177, EC 2.5.1.6). Catalysed by S-adenosylmethionine synthetase: H04402_00157.
Nicotinamide => Nicotinate. Nicotinamide + H2O <=> Nicotinate + Ammonia (R01268, EC 3.5.1.19). Catalysed by nicotinamidase/pyrazinamidase: H04402_01209.
Nicotinate => Nicotinate D-ribonucleotide. Nicotinate D-ribonucleotide + Diphosphate + ADP + Orthophosphate <=> Nicotinate + 5-Phospho-alpha-D-ribose 1-diphosphate + ATP + H2O + H+ (R01724, EC 6.3.4.21). Catalysed by nicotinate phosphoribosyltransferase: H04402_01479.
Cob(I)alamin => Cobamide coenzyme. ATP + Cob(I)alamin <=> Triphosphate + Cobamide coenzyme (R01492, EC 2.5.1.17). Catalysed by cob(I)alamin adenosyltransferase: H04402_01023.
Pyridoxine <=> Pyridoxine phosphate. ATP + Pyridoxine <=> ADP + Pyridoxine phosphate (R01909, EC 2.7.1.35). Catalysed by pyridoxine kinase: H04402_01457.
L-Cysteine => [Enzyme]-S-sulfanylcysteine. [Enzyme]-cysteine + L-Cysteine <=> [Enzyme]-S-sulfanylcysteine + L-Alanine (R07460, EC 2.8.1.7). Catalysed by cysteine desulfurase: H04402_02668.
Octanoic acid => [Lipoyl-carrier protein E2]-N6-octanoyl-L-lysine. ATP + Octanoic acid + Lipoyl-carrier protein E2 <=> [Lipoyl-carrier protein E2]-N6-octanoyl-L-lysine + AMP + Diphosphate (R12429, EC 6.3.1.20). Catalysed by lipoate---protein ligase: H04402_00776, H04402_01707.
THF-polyglutamate <=> THF-polyglutamate. ATP + THF-polyglutamate(n) + L-Glutamate <=> ADP + Orthophosphate + THF-polyglutamate(n+1) (R04241, EC 6.3.2.17). Catalysed by dihydrofolate synthase / folylpolyglutamate synthase: H04402_03245.

Other genes on the map:
H04402_00890: 2-amino-4-hydroxy-6-hydroxymethyldihydropteridinepyrophosphokinase [K00950; EC 2.7.6.3]

This pathway is Biosynthesis of cofactors - Clostridium botulinum H04402 065.
KEGG pathway cbj01240
Class: Pathway map

Modules complete in this genome:
C1-unit interconversion, prokaryotes (M00140)
NAD biosynthesis, aspartate => quinolinate => NAD (M00115)
Pantothenate biosynthesis, valine/L-aspartate => pantothenate (M00119)
Coenzyme A biosynthesis, pantothenate => CoA (M00120)
